Fatty acid synthesis in an organism or community that the file does not name
Subsystem of CHCC6086 (Chrats-Melkonian/mi_cheese), a genome-scale metabolic model of an organism or community that the file does not name. It holds 12 reactions and 7 genes.
The model file names no subsystems; reactions are grouped by the subsystem or pathway that their identifiers have in BiGG, VMH, KEGG or MetaCyc, so a group may be only a fragment of its pathway.

reaction | equation | compartment | EC | gene rule | PMID
C100SN: Fatty acid biosynthesis (n-C10:0) | Acetoacetyl-ACP + 11 H+ + 3 Malonyl-[acyl-carrier protein] + 8 NADPH -> 3 Acyl carrier protein + 3 CO2 + Decanoyl-ACP (n-C10:0ACP) + 4 H2O + 8 NADP+ | cytosol | - | CHCC6086_ID_8_64 or (CHCC6086_ID_23_57 and CHCC6086_ID_8_64) | -
FASC120ACP: Fatty acid biosynthesis (n-C12:0) | Decanoyl-ACP (n-C10:0ACP) + 3 H+ + Malonyl-[acyl-carrier protein] + 2 NADPH -> Acyl carrier protein + CO2 + Dodecanoyl-ACP (n-C12:0ACP) + H2O + 2 NADP+ | cytosol | - | CHCC6086_ID_8_64 or (CHCC6086_ID_23_57 and CHCC6086_ID_8_64) | -
FASC140ACP: Fatty acid biosynthesis (n-C14:0) | Dodecanoyl-ACP (n-C12:0ACP) + 3 H+ + Malonyl-[acyl-carrier protein] + 2 NADPH -> Acyl carrier protein + CO2 + H2O + Myristoyl-ACP (n-C14:0ACP) + 2 NADP+ | cytosol | - | CHCC6086_ID_8_64 or (CHCC6086_ID_23_57 and CHCC6086_ID_8_64) | -
FASC160ACP: Fatty acid biosynthesis (n-C16:0) | 3 H+ + Malonyl-[acyl-carrier protein] + Myristoyl-ACP (n-C14:0ACP) + 2 NADPH -> Acyl carrier protein + CO2 + H2O + 2 NADP+ + Palmitoyl-ACP (n-C16:0ACP) | cytosol | - | CHCC6086_ID_8_64 or (CHCC6086_ID_23_57 and CHCC6086_ID_8_64) | -
FASC180ACP: Fatty acid biosynthesis (n-C18:0) | 3 H+ + Malonyl-[acyl-carrier protein] + 2 NADPH + Palmitoyl-ACP (n-C16:0ACP) -> Acyl carrier protein + CO2 + H2O + 2 NADP+ + Octadecanoyl-ACP (n-C18:0ACP) | cytosol | - | CHCC6086_ID_8_64 or (CHCC6086_ID_23_57 and CHCC6086_ID_8_64) | -
FASC181ACP: Fatty acid biosynthesis (n-C18:1) | 2 H+ + Malonyl-[acyl-carrier protein] + NADPH + Palmitoyl-ACP (n-C16:0ACP) -> Acyl carrier protein + CO2 + H2O + NADP+ + Cis-octadec-11-enoyl-[acyl-carrier protein] (n-C18:1) | cytosol | - | CHCC6086_ID_8_64 or (CHCC6086_ID_23_57 and CHCC6086_ID_8_64) | -
KAS_HP2: KAS HP2 | 2 H+ + Malonyl-[acyl-carrier protein] + NADPH + Palmitoyl-ACP (n-C16:0ACP) -> (R)-3-Hydroxyoctadecanoyl-[acyl-carrier protein] + Acyl carrier protein + CO2 + NADP+ | cytosol | - | CHCC6086_ID_8_64 or (CHCC6086_ID_23_57 and CHCC6086_ID_8_64) | -
FASC161ACP: Fatty acid biosynthesis (n-C16:1) | 2 H+ + Malonyl-[acyl-carrier protein] + Myristoyl-ACP (n-C14:0ACP) + NADPH -> Acyl carrier protein + CO2 + H2O + Cis-hexadec-9-enoyl-[acyl-carrier protein] (n-C16:1) + NADP+ | cytosol | - | CHCC6086_ID_8_64 or (CHCC6086_ID_23_57 and CHCC6086_ID_8_64) | -
KAS_HP: KAS HP | 2 H+ + Malonyl-[acyl-carrier protein] + Myristoyl-ACP (n-C14:0ACP) + NADPH -> R-3-hydroxypalmitoyl-[acyl-carrier protein] + Acyl carrier protein + CO2 + NADP+ | cytosol | - | CHCC6086_ID_8_64 or (CHCC6086_ID_23_57 and CHCC6086_ID_8_64) | -
FASC141ACP: Fatty acid biosynthesis (n-C14:1) | Dodecanoyl-ACP (n-C12:0ACP) + 2 H+ + Malonyl-[acyl-carrier protein] + NADPH -> Acyl carrier protein + CO2 + H2O + NADP+ + Cis-tetradec-7-enoyl-[acyl-carrier protein] (n-C14:1) | cytosol | - | CHCC6086_ID_8_64 or (CHCC6086_ID_23_57 and CHCC6086_ID_8_64) | -
KAS17: B-ketoacyl synthetase (n-C18:1) | Acetyl-CoA + 22 H+ + 8 Malonyl-CoA + 15 NADPH -> 8 CO2 + 9 CoA + 7 H2O + 15 NADP+ + Octadecenoate (n-C18:1) | cytosol | - | CHCC6086_ID_23_76 or (CHCC6086_ID_23_74 and CHCC6086_ID_23_76 and CHCC6086_ID_23_77) or (CHCC6086_ID_23_76 and CHCC6086_ID_23_77 and CHCC6086_ID_25_89 and CHCC6086_ID_6_203) | -
KAS7: B-ketoacyl synthetase (n-C16:1) | Acetyl-CoA + 19 H+ + 7 Malonyl-CoA + 13 NADPH -> 7 CO2 + 8 CoA + 6 H2O + Hexadecenoate (n-C16:1) + 13 NADP+ | cytosol | - | CHCC6086_ID_23_76 or (CHCC6086_ID_23_74 and CHCC6086_ID_23_76 and CHCC6086_ID_23_77) or (CHCC6086_ID_23_76 and CHCC6086_ID_23_77 and CHCC6086_ID_25_89 and CHCC6086_ID_6_203) | -